AGORA2 Clostridioides difficile M68: Cell wall biosynthesis
Organism: Clostridioides difficile M68
62 reactions and 39 genes.

reaction | equation | compartment | EC | gene rule | PMID
dTDP-4-amino-4,6-dideoxy-D-glucose ammonia-lyase(dTDP-3-oxo-4,6-dideoxy-D-glucose-forming) | dTDP-4-amino-4,6-dideoxy-D-galactose ⇌ dTDP-3-oxo-4,6-dideoxy-D-glucose + Ammonium | cytosol | - | CDM68_RS02915 or WP_003425102.1 | -
R07384 | CMP + 2 H+ + Plasmenylethanolamine ⇌ 1-Alkenyl-2-acylglycerol + CDP-ethanolamine(1-) | cytosol | - | CDM68_RS13660 or WP_021359537.1 | -
CDP-glycerol polyglycerophosphate glycerophosphotransferase | N-Acetyl-beta-D-mannosaminyl-1,4-N-acetyl-D- glucosaminyldiphosphoundecaprenol + 45 CDPglycerol ⇌ 45 CMP + 45 H+ + Prenol-45n teichoic acid | cytosol | - | unknown gene and CDM68_RS01395 | -
D-alanine-polyphosphoribitol ligase | 45 D-alanine + 45 ATP + Prenol-45n teichoic acid → 45 AMP + 45 H2O + 45 Diphosphate + Prenol-45n teichoic acid-alanine substituted | cytosol | - | (CDM68_RS14690 or dltC [WP_003422749.1]) and CDM68_RS14695 and CDM68_RS14700 and CDM68_RS14705 | -
Teichoic acid D-alanine substituted export | Peptidoglycan polymer (n-1 subunits) + Prenol-45n teichoic acid-alanine substituted ⇌ glycerol teichoic acid (n=45), linked, D-ala substituted + Undecaprenyl phosphate | cytosol | - | - | -
UDP-N-acetylglucosamine:undecaprenylphosphate N-acetylglucosamine -1-phosphate transferase | UDP-N-acetyl-alpha-D-glucosamine(2-) + Undecaprenyl phosphate → UMP + Undecaprenyl diphospho N-acetyl-glucosamine | cytosol | 2.7.8.33 | - | -
Minor teichoic acid synthesis (n=30) | H2O + 30 UDP-N-acetyl-D-galactosamine(2-) + 30 UDPglucose ⇌ minor teichoic acid (acetylgalactosamine glucose phosphate, n=30) + 30 UDP + 30 UMP | cytosol | - | - | -
teichuronic acid n=45 unlinked GalNAc-GlcA repeated | 45 UDP-N-acetyl-D-galactosamine(2-) + 45 UDP-D-glucuronate ⇌ 45 H+ + teichuronic acid (GlcA + GalNac, 45 repeating unit) + 45 UDP + 45 UMP | cytosol | - | unknown genes and (CDM68_RS14285 or CDM68_RS14275) and unknown genes | -
phospho-N-acetylmuramoyl-pentapeptide-transferase (gamma-glutamate) | UDP-N-acetylmuramoyl-L-alanyl-gamma-D-glutamyl-L-lysyl-D-alanyl-D-alanine + Undecaprenyl phosphate → Undecaprenyl-diphospho-N-acetylmuramoyl-L-alanyl-gamma-D-glutamyl-L-lysyl-D-alanyl-D-alanine + UMP | cytosol | 2.7.8.13 | WP_021359537.1 or CDM68_RS13660 | -
UDP-N-acetylglucosamine-N-acetylmuramyl-(pentapeptide)pyrophosphoryl-undecaprenol N-acetylglucosamine transferase | Undecaprenyl-diphospho-N-acetylmuramoyl-L-alanyl-gamma-D-glutamyl-L-lysyl-D-alanyl-D-alanine + UDP-N-acetyl-alpha-D-glucosamine(2-) → H+ + Undecaprenyl-diphospho-N-acetylmuramoyl-(N-acetylglucosamine)-L-alanyl-gamma-D-glutamyl-L-lysyl-D-alanyl-D-alanine + UDP | cytosol | 2.4.1.227 | CDM68_RS13645 or WP_003426993.1 | -
phospho-N-acetylmuramoyl-pentapeptide-transferase (meso-2,6-diaminopimelate) | Undecaprenyl phosphate + UDP-N-acetylmuramoyl-L-alanyl-D-glutamyl-meso-2,6-diaminopimeloyl-D-alanyl-D-alanine → Undecaprenyl-diphospho-N-acetylmuramoyl-L-alanyl-D-glutamyl-meso-2,6-diaminopimeloyl-D-alanyl-D-alanine + UMP | cytosol | 2.7.8.13 | CDM68_RS13660 or WP_021359537.1 | -
UDP-N-acetylglucosamine-N-acetylmuramyl-(pentapeptide)pyrophosphoryl-undecaprenol N-acetylglucosamine transferase | UDP-N-acetyl-alpha-D-glucosamine(2-) + Undecaprenyl-diphospho-N-acetylmuramoyl-L-alanyl-D-glutamyl-meso-2,6-diaminopimeloyl-D-alanyl-D-alanine → H+ + Undecaprenyl-diphospho-N-acetylmuramoyl-(N-acetylglucosamine)-L-ala-D-glu-meso-2,6-diaminopimeloyl-D-ala-D-ala + UDP | cytosol | 2.4.1.227 | WP_003426993.1 or CDM68_RS13645 | -
Peptidoglycan subunit synthesis | Peptidoglycan polymer (n-1 subunits) + H+ + Undecaprenyl-diphospho-N-acetylmuramoyl-(N-acetylglucosamine)-L-ala-D-glu-meso-2,6-diaminopimeloyl-D-ala-D-ala → Peptidoglycan polymer (n subunits) + CO2 + Undecaprenyl diphosphate | cytosol | - | CDM68_RS04280 | -
undecaprenyl-diphosphatase | H2O + Undecaprenyl diphosphate → H+ + phosphate + Undecaprenyl phosphate | cytosol | 3.6.1.27 | CDM68_RS15030 or WP_003429092.1 or CDM68_RS06650 or WP_021361830.1 | -
Teichoic acid glucose substituted export | Peptidoglycan polymer (n-1 subunits) + Prenol-45n teichoic acid-glucose substituted ⇌ glycerol teichoic acid (n=45), linked, glucose substituted + Undecaprenyl phosphate | cytosol | - | - | -
Teichoic acid unsubstituted export | Peptidoglycan polymer (n-1 subunits) + Prenol-45n teichoic acid ⇌ glycerol teichoic acid (n=45), linked, unsubstituted + Undecaprenyl phosphate | cytosol | - | - | -
Polyglycerol-phosphate alpha-glucosyltransferase | Prenol-45n teichoic acid + 45 UDPglucose ⇌ 45 H+ + Prenol-45n teichoic acid-glucose substituted + 45 UDP | cytosol | - | - | -
Ethanolamine ammonia-lyase | Ethanolamine → Acetaldehyde + Ammonium | cytosol | 4.3.1.7 | CDM68_RS09845 or CDM68_RS09850 or (CDM68_RS06660 or WP_021387804.1) | -
glucosamine-1-phosphate N-acetyltransferase | Acetyl-CoA + D-Glucosamine 1-phosphate → N-Acetyl-D-glucosamine 1-phosphate + CoA + H+ | cytosol | 2.3.1.157 | 699037.5.3722_5_4.peg | -
Hexadecanoyl(palmitoyl)-glycerol-3-phosphate O-acyltransferase | Glycerol 3-phosphate + fa6coa,Iso-C16:0 CoA Isohexadecanoyl-CoA ⇌ 1-hexadecanoyl-sn-glycerol 3-phosphate + CoA | cytosol | - | plsY [WP_003426957.1] or (CDM68_RS13545 and CDM68_RS05815) | -
isoheptadecanoyl-UDP-glucosyltransferase (monoglucosyl) | 1,2-Diisoheptadecanoyl-sn-glycerol + UDPglucose ⇌ H+ + Monoglucosyl-1,2 diisoheptadecanoylglycerol + UDP | cytosol | - | CDM68_RS14040 | -
isoheptadecanoyl-UDP-glucosyltransferase (diglucosyl) | Monoglucosyl-1,2 diisoheptadecanoylglycerol + UDPglucose ⇌ Diglucosyl-1,2 diisoheptadecanoylglycerol + H+ + UDP | cytosol | - | CDM68_RS14040 | -
isoheptadecanoyl-lipoteichoic acid synthesis (n=24), linked, unsubstituted | 24 CDPglycerol + Diglucosyl-1,2 diisoheptadecanoylglycerol ⇌ 24 CMP + 24 H+ + Isoheptadecanoyllipoteichoic acid (n=24), linked, unsubstituted | cytosol | 2.7.8.12 | CDM68_RS01395 | -
Isoheptadecanoyl-lipoteichoic acid synthesis n=24 unlinked D-alanine substituted | 24 D-alanine + 24 ATP + Isoheptadecanoyllipoteichoic acid (n=24), linked, unsubstituted → 24 AMP + 24 H2O + Isoheptadecanoyllipoteichoic acid (n=24), linked, D-alanine substituted + 24 Diphosphate | cytosol | - | CDM68_RS14705 | -
isopentadecanoyl-UDP-glucosyltransferase (monoglucosyl) | 1,2-Diisopentadecanoyl-sn-glycerol + UDPglucose ⇌ H+ + Monoglucosyl-1,2 diisopentadecanoylglycerol + UDP | cytosol | - | CDM68_RS14040 | -
isopentadecanoyl-UDP-glucosyltransferase (diglucosyl) | Monoglucosyl-1,2 diisopentadecanoylglycerol + UDPglucose ⇌ Diglucosyl-1,2 diisopentadecanoylglycerol + H+ + UDP | cytosol | - | CDM68_RS14040 | -
isopentadecanoyl-lipoteichoic acid synthesis (n=24), linked, unsubstituted | 24 CDPglycerol + Diglucosyl-1,2 diisopentadecanoylglycerol ⇌ 24 CMP + 24 H+ + Isopentadecanoyllipoteichoic acid (n=24), linked, unsubstituted | cytosol | 2.7.8.12 | CDM68_RS01395 | -
Isopentadecanoyl-lipoteichoic acid synthesis n=24 unlinked D-alanine substituted | 24 D-alanine + 24 ATP + Isopentadecanoyllipoteichoic acid (n=24), linked, unsubstituted → 24 AMP + 24 H2O + Isopentadecanoyllipoteichoic acid (n=24), linked, D-alanine substituted + 24 Diphosphate | cytosol | - | CDM68_RS14705 | -
isotetradecanoyl-UDP-glucosyltransferase (monoglucosyl) | 1,2-Diisotetradecanoyl-sn-glycerol + UDPglucose ⇌ H+ + Monoglucosyl-1,2 diisotetradecanoylglycerol + UDP | cytosol | - | CDM68_RS14040 | -
isotetradecanoyl-UDP-glucosyltransferase (diglucosyl) | Monoglucosyl-1,2 diisotetradecanoylglycerol + UDPglucose ⇌ Diglucosyl-1,2 diisotetradecanoylglycerol + H+ + UDP | cytosol | - | CDM68_RS14040 | -
isotetradecanoyl-lipoteichoic acid synthesis (n=24), linked, unsubstituted | 24 CDPglycerol + Diglucosyl-1,2 diisotetradecanoylglycerol ⇌ 24 CMP + 24 H+ + Isotetradecanoyllipoteichoic acid (n=24), linked, unsubstituted | cytosol | 2.7.8.12 | CDM68_RS01395 | -
Isotetradecanoyl-lipoteichoic acid synthesis n=24 unlinked D-alanine substituted | 24 D-alanine + 24 ATP + Isotetradecanoyllipoteichoic acid (n=24), linked, unsubstituted → 24 AMP + 24 H2O + Isotetradecanoyllipoteichoic acid (n=24), linked, D-alanine substituted + 24 Diphosphate | cytosol | - | CDM68_RS14705 | -
isohexadecanoyl-UDP-glucosyltransferase (monoglucosyl) | 1,2-Diisohexadecanoyl-sn-glycerol + UDPglucose ⇌ H+ + Monoglucosyl-1,2 diisohexadecanoylglycerol + UDP | cytosol | - | CDM68_RS14040 | -
isohexadecanoyl-UDP-glucosyltransferase (diglucosyl) | Monoglucosyl-1,2 diisohexadecanoylglycerol + UDPglucose ⇌ Diglucosyl-1,2 diisohexadecanoylglycerol + H+ + UDP | cytosol | - | CDM68_RS14040 | -
isohexadecanoyl-lipoteichoic acid synthesis (n=24), linked, unsubstituted | 24 CDPglycerol + Diglucosyl-1,2 diisohexadecanoylglycerol ⇌ 24 CMP + 24 H+ + Isohexadecanoyllipoteichoic acid (n=24), linked, unsubstituted | cytosol | 2.7.8.12 | CDM68_RS01395 | -
Isohexadecanoyl-lipoteichoic acid synthesis n=24 unlinked D-alanine substituted | 24 D-alanine + 24 ATP + Isohexadecanoyllipoteichoic acid (n=24), linked, unsubstituted → 24 AMP + 24 H2O + Isohexadecanoyllipoteichoic acid (n=24), linked, D-alanine substituted + 24 Diphosphate | cytosol | - | CDM68_RS14705 | -
Myristoyl-UDP-glucosyltransferase monoglucosyl | 1,2-Diacyl-sn-glycerol (ditetradecanoyl, n-C14:0) + UDPglucose ⇌ H+ + Monoglucosyl-1,2 dimyristoylglycerol + UDP | cytosol | - | CDM68_RS14040 | -
Myristoyl-UDP-glucosyltransferase diglucosyl | Monoglucosyl-1,2 dimyristoylglycerol + UDPglucose ⇌ Diglucosyl-1,2 dimyristoylglycerol + H+ + UDP | cytosol | - | CDM68_RS14040 | -
myristoyl-lipoteichoic acid synthesis (n=24), linked, unsubstituted | 24 CDPglycerol + Diglucosyl-1,2 dimyristoylglycerol ⇌ 24 CMP + 24 H+ + Myristoyllipoteichoic acid (n=24), linked, unsubstituted | cytosol | 2.7.8.12 | CDM68_RS01395 | -
Myristoyl-lipoteichoic acid synthesis n=24 unlinked D-alanine substituted | 24 D-alanine + 24 ATP + Myristoyllipoteichoic acid (n=24), linked, unsubstituted → 24 AMP + 24 H2O + Myristoyllipoteichoic acid (n=24), linked, D-alanine substituted + 24 Diphosphate | cytosol | - | CDM68_RS14705 | -
phosphoglucosamine mutase | D-Glucosamine 1-phosphate ⇌ D-Glucosamine 6-phosphate | cytosol | 5.4.2.10 | 699037.5.189_3.peg | -
Palmitoyl-UDP-glucosyltransferase monoglucosyl | 1,2-Diacyl-sn-glycerol (dihexadecanoyl, n-C16:0) + UDPglucose ⇌ H+ + Monoglucosyl-1,2 dipalmitoylglycerol + UDP | cytosol | - | CDM68_RS14040 | -
Palmitoyl-UDP-glucosyltransferase diglucosyl | Monoglucosyl-1,2 dipalmitoylglycerol + UDPglucose ⇌ Diglucosyl-1,2 dipalmitoylglycerol + H+ + UDP | cytosol | - | CDM68_RS14040 | -
palmitoyl-lipoteichoic acid synthesis (n=24), linked, unsubstituted | 24 CDPglycerol + Diglucosyl-1,2 dipalmitoylglycerol ⇌ 24 CMP + 24 H+ + Palmitoyllipoteichoic acid (n=24), linked, unsubstituted | cytosol | 2.7.8.12 | CDM68_RS01395 | -
Palmitoyl-lipoteichoic acid synthesis n=24 unlinked D-alanine substituted | 24 D-alanine + 24 ATP + Palmitoyllipoteichoic acid (n=24), linked, unsubstituted → 24 AMP + 24 H2O + Palmitoyllipoteichoic acid (n=24), linked, D-alanine substituted + 24 Diphosphate | cytosol | - | CDM68_RS14705 | -
Stearoyl-glycerol-3-phosphate O-acyltransferase | Glycerol 3-phosphate + Stearoyl-CoA (n-C18:0CoA) → 1-octadecanoyl-sn-glycerol 3-phosphate + CoA | cytosol | - | plsY [WP_003426957.1] or (CDM68_RS05815 and CDM68_RS13545) | -
Stearoyl-UDP-glucosyltransferase monoglucosyl | 1,2-Diacyl-sn-glycerol (dioctadecanoyl, n-C18:0) + UDPglucose → H+ + Monoglucosyl-1,2 distearoylglycerol + UDP | cytosol | - | CDM68_RS14040 | -
Stearoyl-UDP-glucosyltransferase diglucosyl | Monoglucosyl-1,2 distearoylglycerol + UDPglucose → Diglucosyl-1,2 distearoylglycerol + H+ + UDP | cytosol | - | CDM68_RS14040 | -
stearoyl-lipoteichoic acid synthesis (n=24), linked, unsubstituted | 24 CDPglycerol + Diglucosyl-1,2 distearoylglycerol ⇌ 24 CMP + 24 H+ + Stearoyllipoteichoic acid (n=24), linked, unsubstituted | cytosol | 2.7.8.12 | CDM68_RS01395 | -
Stearoyl-lipoteichoic acid synthesis n=24 unlinked D-alanine substituted | 24 D-alanine + 24 ATP + Stearoyllipoteichoic acid (n=24), linked, unsubstituted → 24 AMP + 24 H2O + 24 Diphosphate + Stearoyllipoteichoic acid (n=24), linked, D-alanine substituted | cytosol | - | CDM68_RS14705 | -
Tetradecanoyl-CoA(myristoyl)-glycerol-3-phosphate O-acyltransferase | Glycerol 3-phosphate + Tetradecanoyl-CoA (n-C14:0CoA) ⇌ 1-tetradecanoyl-sn-glycerol 3-phosphate + CoA | cytosol | - | plsY [WP_003426957.1] or (CDM68_RS05815 and CDM68_RS13545) | -
anteisopentadecanoyl-lipoteichoic acid synthesis (n=24), linked, unsubstituted | 24 CDPglycerol + Diglucosyl-1,2 dianteisopentadecanoylglycerol ⇌ Anteisopentadecanoyllipoteichoic acid (n=24), linked, unsubstituted + 24 CMP + 24 H+ | cytosol | 2.7.8.12 | CDM68_RS01395 | -
Anteisopentadecanoyl-lipoteichoic acid synthesis n=24 unlinked D-alanine substituted | Anteisopentadecanoyllipoteichoic acid (n=24), linked, unsubstituted + 24 D-alanine + 24 ATP → Anteisopentadecanoyllipoteichoic acid (n=24), linked, D-alanine substituted + 24 AMP + 24 H2O + 24 Diphosphate | cytosol | - | CDM68_RS14705 | -
anteisoheptadecanoyl-lipoteichoic acid synthesis (n=24), linked, unsubstituted | 24 CDPglycerol + Diglucosyl-1,2 dianteisoheptadecanoylglycerol ⇌ Anteisoheptadecanoyllipoteichoic acid (n=24), linked, unsubstituted + 24 CMP + 24 H+ | cytosol | 2.7.8.12 | CDM68_RS01395 | -
Anteisoheptadecanoyl-lipoteichoic acid synthesis n=24 unlinked D-alanine substituted | Anteisoheptadecanoyllipoteichoic acid (n=24), linked, unsubstituted + 24 D-alanine + 24 ATP → Anteisoheptadecanoyllipoteichoic acid (n=24), linked, D-alanine substituted + 24 AMP + 24 H2O + 24 Diphosphate | cytosol | - | CDM68_RS14705 | -
UDP-N-acetylenolpyruvoylglucosamine reductase | H+ + NADPH + UDP-N-acetyl-3-O-(1-carboxyvinyl)-D-glucosamine → NADP+ + UDP-N-acetylmuramate | cytosol | 1.1.1.158 | WP_009894000.1 or CDM68_RS17575 | -
UDP-N-acetylmuramoyl-L-alanine synthetase | L-alanine + ATP + UDP-N-acetylmuramate → ADP + H+ + phosphate + UDP-N-acetylmuramoyl-L-alanine | cytosol | 6.3.2.8 | CDM68_RS18195 | -
UDP-N-acetylmuramoyl-L-alanyl-D-glutamate synthetase | ATP + D-Glutamate + UDP-N-acetylmuramoyl-L-alanine → ADP + H+ + phosphate + UDP-N-acetylmuramoyl-L-alanyl-D-glutamate | cytosol | 6.3.2.9 | WP_003426998.1 or CDM68_RS13655 | -
UDP-N-acetylmuramoyl-L-alanyl-D-glutamate:L-lysine ligase | ATP + L-lysine + UDP-N-acetylmuramoyl-L-alanyl-D-glutamate ⇌ ADP + H+ + phosphate + UDP-N-acetylmuramoyl-L-alanyl-alpha-D-glutamyl-L-lysine | cytosol | - | CDM68_RS17880 or WP_003425825.1 | -
UDP-N-acetylmuramoyl-L-alanyl-D-glutamyl-meso-2,6-diaminopimelate synthetase | meso-2,6-Diaminoheptanedioate + ATP + UDP-N-acetylmuramoyl-L-alanyl-D-glutamate → ADP + H+ + phosphate + UDP-N-acetylmuramoyl-L-alanyl-D-gamma-glutamyl-meso-2,6-diaminopimelate | cytosol | 6.3.2.13 | CDM68_RS13715 | -
UDP-N-acetylmuramoyl-L-alanyl-D-glutamyl-meso-2,6-diaminopimeloyl-D-alanyl-D-alanine synthetase | D-Alanyl-D-alanine + ATP + UDP-N-acetylmuramoyl-L-alanyl-D-gamma-glutamyl-meso-2,6-diaminopimelate → ADP + H+ + phosphate + UDP-N-acetylmuramoyl-L-alanyl-D-glutamyl-meso-2,6-diaminopimeloyl-D-alanyl-D-alanine | cytosol | 6.3.2.15 | - | -
Undecaprenyl diphosphate synthase | Farnesyl diphosphate + 8 Isopentenyl diphosphate → 8 Diphosphate + Undecaprenyl diphosphate | cytosol | 2.5.1.31 | CDM68_RS11000 or CDM68_RS14225 | -